# Cardiolipin Biosynthesis CL(i-14:0/a-15:0/i-13:0/18:2(9Z,11Z)) (SMP0061282, PW062233)

Organism: Homo sapiens
Category: Disease

## Reactions
1. NADH + Dihydroxyacetone phosphate + Hydrogen Ion => NAD + Glycerol 3-phosphate; catalyst: Glycerol-3-phosphate dehydrogenase [NAD(+)], cytoplasmic (GPD1)
2. Isotetradecanoyl-CoA + Glycerol 3-phosphate => Coenzyme A + LPA(i-14:0/0:0); catalyst: Glycerol-3-phosphate acyltransferase 1, mitochondrial (GPAM)
3. LPA(i-14:0/0:0) + Anteisopentadecanoyl-CoA => Coenzyme A + PA(i-14:0/a-15:0); catalyst: 1-acyl-sn-glycerol-3-phosphate acyltransferase epsilon (AGPAT5)
4. Cytidine triphosphate + PA(i-14:0/a-15:0) => CDP-DG(i-14:0/a-15:0) + Pyrophosphate; catalyst: Phosphatidate cytidylyltransferase 2 (CDS2); EC 2.7.7.41
5. CDP-DG(i-14:0/a-15:0) + Glycerol 3-phosphate => Cytidine monophosphate + PGP(i-14:0/a-15:0); catalyst: CDP-diacylglycerol--glycerol-3-phosphate 3-phosphatidyltransferase, mitochondrial (PGS1); EC 2.7.8.5
6. Water + PGP(i-14:0/a-15:0) => PG(i-14:0/a-15:0) + Phosphate; catalyst: Phosphatidylglycerophosphatase and protein-tyrosine phosphatase 1 (PTPMT1)
7. CDP-DG(i-13:0/18:2(9Z,11Z)) + PG(i-14:0/a-15:0) => Cytidine monophosphate + CL(i-14:0/a-15:0/i-13:0/18:2(9Z,11Z)); catalyst: Cardiolipin synthase (CRLS1)

## Linked pathways
Glycolysis via Dihydroxyacetone phosphate

## Proteins
Phosphatidate cytidylyltransferase 2 (CDS2, O95674); Cardiolipin synthase (CRLS1, Q9UJA2); CDP-diacylglycerol--glycerol-3-phosphate 3-phosphatidyltransferase, mitochondrial (PGS1, Q32NB8); Glycerol-3-phosphate acyltransferase 1, mitochondrial (GPAM, Q9HCL2); Glycerol-3-phosphate dehydrogenase [NAD(+)], cytoplasmic (GPD1, P21695); Phosphatidylglycerophosphatase and protein-tyrosine phosphatase 1 (PTPMT1, Q8WUK0); 1-acyl-sn-glycerol-3-phosphate acyltransferase epsilon (AGPAT5, Q9NUQ2)

## Metabolites
Anteisopentadecanoyl-CoA; CDP-DG(i-13:0/18:2(9Z,11Z)); CDP-DG(i-14:0/a-15:0); CL(i-14:0/a-15:0/i-13:0/18:2(9Z,11Z)); Coenzyme A; Cytidine monophosphate; Cytidine triphosphate; Dihydroxyacetone phosphate; Glycerol 3-phosphate; Hydrogen Ion; Isotetradecanoyl-CoA; LPA(i-14:0/0:0); NAD; NADH; PA(i-14:0/a-15:0); PG(i-14:0/a-15:0); PGP(i-14:0/a-15:0); Phosphate; Pyrophosphate; Water

## Description
Cardiolipin (CL) is an important component of the inner mitochondrial membrane where it constitutes about 20% of the total lipid composition. It is essential for the optimal function of numerous enzymes that are involved in mitochondrial energy metabolism. (Wikipedia) Cardiolipin biosynthesis occurs mainly in the mitochondria, but there also exists an alternative synthesis route for CDP-diacylglycerol that takes place in the endoplasmic reticulum. This second route may supplement this pathway. All membrane-localized enzymes are coloured dark green in the image. First, dihydroxyacetone phosphate (or glycerone phosphate) from glycolysis is used by the cytosolic enzyme glycerol-3-phosphate dehydrogenase [NAD(+)] to synthesize sn-glycerol 3-phosphate. Second, the mitochondrial outer membrane enzyme glycerol-3-phosphate acyltransferase esterifies an acyl-group to the sn-1 position of sn-glycerol 3-phosphate to form 1-acyl-sn-glycerol 3-phosphate (lysophosphatidic acid or LPA). Third, the enzyme 1-acyl-sn-glycerol-3-phosphate acyltransferase converts LPA into phosphatidic acid (PA or 1,2-diacyl-sn-glycerol 3-phosphate) by esterifying an acyl-group to the sn-2 position of the glycerol backbone. PA is then transferred to the inner mitochondrial membrane to continue cardiolipin synthesis. Fourth, magnesium-dependent phosphatidate cytidylyltransferase catalyzes the conversion of PA into CDP-diacylglycerol. Fifth, CDP-diacylglycerol--glycerol-3-phosphate 3-phosphatidyltransferase synthesizes phosphatidylglycerophosphate (PGP). Sixth, phosphatidylglycerophosphatase and protein-tyrosine phosphatase dephosphorylates PGP to form phosphatidylglycerol (PG). Last, cardiolipin synthase catalyzes the synthesis of cardiolipin by transferring a phosphatidyl group from a second CDP-diacylglycerol to PG. It requires a divalent metal cation cofactor. Newly synthesized cardiolipins undergo remodeling, a process carried out by the enzyme tafazzin. A mutated tafazzin gene disrupts this post-synthetic remodeling and causes Barth syndrome (BTHS), an X-linked human disease (PMID: 16973164). BTHS patients seem to lack acyl specificity and consequently, many potential cardiolipin species can exist (PMID: 16226238).

## References
PMID 16678169, PMID 21173190, PMID 22409430, PMID 18238778, PMID 16460752, PMID 24549054, PMID 7772607, PMID 14702039, PMID 17974005